One subsystem of KBase model GCF_000014885.1, a genome-scale metabolic model of Shewanella piezotolerans WP3: 14 reactions and 13 genes.
The model file names no subsystems; reactions are grouped by the subsystem or pathway that their identifiers have in BiGG, VMH, KEGG or MetaCyc, so a group may be only a fragment of its pathway.

reaction | equation | compartment | EC | gene rule | PMID
ATP:D-ribose 5-phosphotransferase | ATP + D-Ribose <-> ADP + H+ + ribose-5-phosphate | cytosol | 2.7.1.15 | SWP_RS16980 | -
D-ribose-5-phosphate aldose-ketose-isomerase | ribose-5-phosphate <-> D-Ribulose5-phosphate | cytosol | 5.3.1.6 | SWP_RS03815 | -
D-Ribulose-5-phosphate 3-epimerase | D-Ribulose5-phosphate <-> D-Xylulose5-phosphate | cytosol | 5.1.3.1 | SWP_RS09255 | -
D-Xylulose 5-phosphate D-glyceraldehyde-3-phosphate-lyase (adding phosphate; acetyl-phosphate-forming) | Phosphate + D-Xylulose5-phosphate -> H2O + Glyceraldehyde3-phosphate + Acetylphosphate | cytosol | 4.1.2.22, 4.1.2.9 | SWP_RS16665 | -
2-dehydro-3-deoxy-D-gluconate-6-phosphate D-glyceraldehyde-3-phosphate-lyase | 2-Keto-3-deoxy-6-phosphogluconate <-> Pyruvate + Glyceraldehyde3-phosphate | cytosol | 4.1.2.-, 4.1.2.14 | SWP_RS10750 | -
sedoheptulose-7-phosphate:D-glyceraldehyde-3-phosphate glyceronetransferase | Glyceraldehyde3-phosphate + Sedoheptulose7-phosphate <-> D-fructose-6-phosphate + D-Erythrose4-phosphate | cytosol | 2.2.1.2 | SWP_RS16675 | -
2-deoxy-D-ribose-5-phosphate acetaldehyde-lyase (D-glyceraldehyde-3-phosphate-forming) | deoxyribose-5-phosphate <-> Acetaldehyde + Glyceraldehyde3-phosphate | cytosol | 4.1.2.4 | SWP_RS05435 | -
Sedoheptulose-7-phosphate:D-glyceraldehyde-3-phosphate glycolaldehyde transferase | Glyceraldehyde3-phosphate + Sedoheptulose7-phosphate <-> ribose-5-phosphate + D-Xylulose5-phosphate | cytosol | 2.2.1.1 | SWP_RS18930 | -
ATP:D-ribose-5-phosphate diphosphotransferase | ATP + ribose-5-phosphate <-> AMP + H+ + PRPP | cytosol | 2.7.6.1 | SWP_RS17355 | -
Deoxyribokinase | ADP + H+ + deoxyribose-5-phosphate <-> ATP + Thyminose | cytosol | 2.7.1.15 | SWP_RS16980 | -
beta-D-Glucose-6-phosphate:NADP+ 1-oxoreductase | NADP + beta-D-Glucose 6-phosphate <-> NADPH + H+ + 6-phospho-D-glucono-1-5-lactone | cytosol | 1.1.1.49 | SWP_RS10735 | -
6-Phospho-D-glucono-1,5-lactone lactonohydrolase | H2O + 6-phospho-D-glucono-1-5-lactone -> H+ + 6-Phospho-D-gluconate | cytosol | 3.1.1.31 | SWP_RS10740 | -
6-Phospho-D-gluconate hydro-lyase(2-dehydro-3-deoxy-6-phospho-D-gluconate-forming) | 6-Phospho-D-gluconate -> H2O + 2-Keto-3-deoxy-6-phosphogluconate | cytosol | 4.2.1.12 | SWP_RS10745 | -
6-Phospho-D-gluconate:NADP+ 2-oxidoreductase (decarboxylating) | NADP + 6-Phospho-D-gluconate -> NADPH + CO2 + D-Ribulose5-phosphate | cytosol | 1.1.1.351, 1.1.1.44 | SWP_RS15355 | -

Subsystem: Pentose phosphate pathway